Organism: Saccharomyces cerevisiae S288C
Source: YMDB

## Proteins
Probable 1-acyl-sn-glycerol-3-phosphate acyltransferase (SLC1, YDL052C, P33333); Glycerol-3-phosphate O-acyltransferase 1 (GPT1, YBL011W, P32784); Glycerol-3-phosphate O-acyltransferase 2 (GPT2, YKR067W, P36148); Lysophospholipid acyltransferase (ALE1, YOR175C, Q08548); CDP-diacylglycerol--glycerol-3-phosphate 3-phosphatidyltransferase (PGS1, YCL004W, P25578); Phosphatidate cytidylyltransferase (CDS1, YBR029C, P38221); Cardiolipin synthase (CRD1, YDL142C, Q07560); Lipase 5 (TGL5, YOR081C, Q12043); Lipase 4 (TGL4, YKR089C, P36165); Phosphatidylglycerophosphatase GEP4, mitochondrial (GEP4, YHR100C, P38812); Taz1p (N1NWI7); Cld1p (N1P9W4); Mitochondrial distribution and morphology protein 35 (MDM35, YKL053C-A, O60200); Mitochondrial distribution and morphology protein 10 (MDM10, YAL010C, P18409); Maintenance of mitochondrial morphology protein 1 (MMM1, YLL006W, P41800); Mitochondrial distribution and morphology protein 34 (MDM34, YGL219C, P53083); Phosphatidate cytidylyltransferase, mitochondrial (TAM41, YGR046W, P53230); Protein UPS1, mitochondrial (UPS1, YLR193C, Q05776); Lysophosphatidic acid:oleoyl-CoA acyltransferase 1 (LOA1, YPR139C, Q06508); Mitochondrial distribution and morphology protein 12 (MDM12, YOL009C, Q92328)

## Metabolites
Coenzyme A; Glycerol 3-phosphate; Pyrophosphate; LPA(16:0/0:0); Cytidine triphosphate; Palmityl-CoA; Dihydroxyacetone phosphate; Cytidine monophosphate; NADPH; NADP; hexadec-2-enoyl-CoA; palmitoyl-CoA; hydron; water; phosphate; PA(16:0/16:1(9Z)); CL(14:0/15:1(9Z)/15:1(9Z)/26:1(11Z)); 1-MLCL(0:0/14:0/15:1(9Z)/15:1(9Z)); 2-MLCL(14:0/15:1(9Z)/15:1(9Z)/0:0); CDP-DG(14:0/15:1(9Z)); CDP-DG(15:1(9Z)/26:1(11Z)); PA(14:0/15:1(9Z)); PGP(16:0/16:0); PG(16:0/16:0); Glycerone phosphate

## Reactions of these enzymes among the pathway's metabolites
1. PA(14:0/15:1(9Z)) + Hydrogen Ion + Cytidine triphosphate => Pyrophosphate + CDP-DG(14:0/15:1(9Z)); enzyme: Phosphatidate cytidylyltransferase (CDS1), Phosphatidate cytidylyltransferase, mitochondrial (TAM41)
2. CDP-DG(14:0/15:1(9Z)) + Glycerol 3-phosphate => PGP(16:0/16:0) + Hydrogen Ion + Cytidine monophosphate; enzyme: CDP-diacylglycerol--glycerol-3-phosphate 3-phosphatidyltransferase (PGS1)
3. PGP(16:0/16:0) + water => phosphate + PG(16:0/16:0); enzyme: Phosphatidylglycerophosphatase GEP4, mitochondrial (GEP4)
4. PG(16:0/16:0) + CDP-DG(15:1(9Z)/26:1(11Z)) => Cytidine monophosphate + Hydrogen Ion + CL(14:0/15:1(9Z)/15:1(9Z)/26:1(11Z)); enzyme: Cardiolipin synthase (CRD1)
5. CL(14:0/15:1(9Z)/15:1(9Z)/26:1(11Z)) => 1-MLCL(0:0/14:0/15:1(9Z)/15:1(9Z)); enzyme: Cld1p (N1P9W4)
6. 2-MLCL(14:0/15:1(9Z)/15:1(9Z)/0:0) => CL(14:0/15:1(9Z)/15:1(9Z)/26:1(11Z)); enzyme: Taz1p (N1NWI7)

Pathway: Cardiolipin Biosynthesis CL(14:0/15:1(9Z)/15:1(9Z)/26:1(11Z)) (PW008905)